One subsystem of AGORA 1.03 Escherichia sp. 3_2_53FAA, a genome-scale metabolic model of Escherichia sp. 3_2_53FAA: 4 reactions and 4 genes.

1. Adenine Phosphoribosyltransferase, EC 2.4.2.7, 2.4.2.8
   Adenine + 5-Phospho-alpha-D-ribose 1-diphosphate => AMP + Diphosphate  (cytosol)
   Genes: 469598.5.peg.506

2. Guanine Phosphoribosyltransferase, EC 2.4.2.22, 2.4.2.7, 2.4.2.8
   Guanine + 5-Phospho-alpha-D-ribose 1-diphosphate => GMP + Diphosphate  (cytosol)
   Genes: 469598.5.peg.3914 or 469598.5.peg.707

3. Hypoxanthine Phosphoribosyltransferase (Hypoxanthine), EC 2.4.2.8
   Hypoxanthine + 5-Phospho-alpha-D-ribose 1-diphosphate => IMP + Diphosphate  (cytosol)
   Genes: 469598.5.peg.3914

4. uracil phosphoribosyltransferase, EC 2.4.2.9
   5-Phospho-alpha-D-ribose 1-diphosphate + uracil => Diphosphate + UMP  (cytosol)
   Genes: 469598.5.peg.3110

Genes: 469598.5.peg.506, 469598.5.peg.3914, 469598.5.peg.707, 469598.5.peg.3110

Subsystem: Nucleotide salvage pathway